Lysine metabolism in Enterococcus faecium Com12
Subsystem of AGORA2 Enterococcus faecium Com12, a genome-scale metabolic model of Enterococcus faecium Com12, version 2.01. It holds 10 reactions and 13 genes.

reaction | equation | compartment | EC | gene rule | PMID
Lysine biosynthesis AAA pathway 2/AcetylCoA to Lysine | N2-Acetyl-L-aminoadipyl-delta-phosphate + NADPH => N2-Acetyl-L-aminoadipate semialdehyde + NADP+ + phosphate | cytosol | - | EFVG_RS04790 or WP_002313336.1 | -
N2-(D-1-carboxylethyl)-L-lysine:NADP+ oxidoreductase (L-lysine-forming) | H2O + Lysopine + NADP+ <=> H+ + L-lysine + NADPH + Pyruvate | cytosol | - | EFVG_RS16120 or WP_002310439.1 | -
lysine decarboxylase | H+ + L-lysine => 1,5-Diaminopentane + CO2 | cytosol | 4.1.1.18 | - | -
4-hydroxy-tetrahydrodipicolinate synthase | L-Aspartate 4-semialdehyde + Pyruvate <=> 4-hydroxy-tetrahydrodipicolinate + H2O + H+ | cytosol | - | 565662.4.10.peg or 565662.4.197.peg | -
4-hydroxy-tetrahydrodipicolinate reductase | 4-hydroxy-tetrahydrodipicolinate + H+ + NADH <=> H2O + NAD+ + 2,3,4,5-Tetrahydrodipicolinate | cytosol | - | 565662.4.11.peg | -
L,L-diaminopimelate aminotransferase (irreversible) | L-glutamate + H2O + H+ + 2,3,4,5-Tetrahydrodipicolinate => LL-2,6-Diaminoheptanedioate + 2-Oxoglutarate | cytosol | - | 565662.4.12.peg | -
diaminopimelate epimerase | LL-2,6-Diaminoheptanedioate <=> meso-2,6-Diaminoheptanedioate | cytosol | 5.1.1.7 | WP_002308107.1 or EFVG_RS04770 | -
Acetyl-L,L-diaminopimelate aminotransferase | 2-Oxoglutarate + N6-Acetyl-LL-2,6-diaminoheptanedioate <=> N Acetyl L 2 amino 6 oxopimelate + L-glutamate | cytosol | 2.6.1.- | 565662.4.15.peg | -
N6-(L-1,3-Dicarboxypropyl)-L-lysine:NAD+ oxidoreductase | H2O + NAD+ + L-saccharopinate(1-) <=> L-allysine + L-glutamate + H+ + NADH | cytosol | - | WP_002293560.1 | -
N-acetyl-L,L-diaminopimelate deacetylase irreversible | H2O + N6-Acetyl-LL-2,6-diaminoheptanedioate => LL-2,6-Diaminoheptanedioate + Acetate | cytosol | - | 565662.4.9_17.peg | -